Escherichia_16 (cgj-tang/MAMBO_MCMC_run): Glyoxylate and dicarboxylate metabolism
Organism: Escherichia coli 83972
18 reactions and 30 genes.
The model file names no subsystems; reactions are grouped by the subsystem or pathway that their identifiers have in BiGG, VMH, KEGG or MetaCyc, so a group may be only a fragment of its pathway.

- (R)-3-Hydroxybutanoyl-CoA ⇌ H2O + Crotonyl-CoA in the cytosol_0. (3R)-3-Hydroxybutanoyl-CoA hydro-lyase (EC 4.2.1.55), encoded by (fig|525281.3.peg.1660) or (fig|525281.3.peg.1845).
- NAD + Glycerate ⇌ NADH + H+ + Tartronate semialdehyde in the cytosol_0. Glycerate NAD oxidoreductase (EC 1.1.1.60), encoded by ((fig|525281.3.peg.2399) or (fig|525281.3.peg.3651)) or ((fig|525281.3.peg.2399) or (fig|525281.3.peg.3651)).
- Hydroxypyruvate ⇌ Tartronate semialdehyde in the cytosol_0. hydroxypyruvate aldose ketose isomerase (EC 5.3.1.22), encoded by (fig|525281.3.peg.4477) or (fig|525281.3.peg.2400).
- NADP + Glycerate ⇌ NADPH + H+ + Tartronate semialdehyde in the cytosol_0. Glycerate NADP oxidoreductase (EC 1.1.1.60), encoded by ((fig|525281.3.peg.2399) or (fig|525281.3.peg.3651)) or ((fig|525281.3.peg.3651) or (fig|525281.3.peg.2399)).
- Isocitrate ⇌ Succinate + Glyoxalate in the cytosol_0. isocitrate glyoxylate lyase succinate forming (EC 4.1.3.1), encoded by fig|525281.3.peg.1893.
- 2 Glyoxalate + H+ → CO2 + Tartronate semialdehyde in the cytosol_0. glyoxylate carboxy lyase dimerizing tartronate semialdehyde forming (EC 4.1.1.47), encoded by fig|525281.3.peg.2401.
- 4-Hydroxy-2-oxoglutarate ⇌ Pyruvate + Glyoxalate in the cytosol_0. 4 hydroxy 2 oxoglutarate glyoxylate lyase pyruvate forming (EC 4.1.3.16, 4.1.3.42), encoded by ((fig|525281.3.peg.646) and (fig|525281.3.peg.646)) or (fig|525281.3.peg.646).
- CO2 + 2-Hydroxy-3-oxoadipate ⇌ 2-Oxoglutarate + Glyoxalate + H+ in the cytosol_0. 2 oxoglutarate glyoxylate succinaldehydetransferase decarboxylating (EC 2.2.1.5), encoded by fig|525281.3.peg.4075.
- Tartrate → H2O + Oxaloacetate in the cytosol_0. R tartrate hydro lyase oxaloacetate forming (EC 4.2.1.32), encoded by (fig|525281.3.peg.3592) or (fig|525281.3.peg.3591).
- L-erythro-3-Methylmalyl-CoA ⇌ H2O + Mesaconyl-CoA in the cytosol_0. rxn03440 (EC 4.2.1.148), encoded by (fig|525281.3.peg.4149) or (fig|525281.3.peg.4813).
- 2 H2O2 → 2 H2O + O2 in the cytosol_0. hydrogen-peroxide:hydrogen-peroxide oxidoreductase (EC 1.11.1.21, 1.11.1.6), encoded by ((fig|525281.3.peg.3342) or (fig|525281.3.peg.770)) or ((fig|525281.3.peg.770) or (fig|525281.3.peg.3342)).
- H2O + 10-Formyltetrahydrofolate → Formate + H+ + Tetrahydrofolate in the cytosol_0. 10-Formyltetrahydrofolate amidohydrolase (EC 3.5.1.10), encoded by fig|525281.3.peg.192.
- NAD + Formate → NADH + CO2 in the cytosol_0. Formate:NAD+ oxidoreductase (EC 1.17.1.9, 1.2.1.2), encoded by (fig|525281.3.peg.1044) or (fig|525281.3.peg.1046) or (fig|525281.3.peg.1045) or (fig|525281.3.peg.1025) or (fig|525281.3.peg.3400) or (fig|525281.3.peg.3402) or (fig|525281.3.peg.3401) or (fig|525281.3.peg.3398).
- NAD + Glycine + Tetrahydrofolate ⇌ NADH + CO2 + NH3 + 5-10-Methylenetetrahydrofolate in the cytosol_0. glycine synthase (EC 1.4.4.2, 1.8.1.4, 2.1.2.10), encoded by fig|525281.3.peg.4273.
- H2O + 2-Phosphoglycolate → Phosphate + Glycolate in the cytosol_0. 2-Phosphoglycolate phosphohydrolase (EC 3.1.3.18), encoded by fig|525281.3.peg.2809.
- O2 + Glycolate → H2O2 + Glyoxalate in the cytosol_0. Glycolate oxygen 2 oxidoreductase (EC 1.1.3.15), encoded by unknown gene and (fig|525281.3.peg.3488).
- NAD + 1,2-Ethanediol ⇌ NADH + H+ + Glycolaldehyde in the cytosol_0. 1 2 Ethanediol NAD oxidoreductase (EC 1.1.1.77), encoded by fig|525281.3.peg.4533.
- H2O + NAD + Glycolaldehyde → NADH + 2 H+ + Glycolate in the cytosol_0. glycolaldehyde:NAD+ oxidoreductase (EC 1.2.1.21), encoded by fig|525281.3.peg.53.

Genes: fig|525281.3.peg.1660, fig|525281.3.peg.1845, fig|525281.3.peg.2399, fig|525281.3.peg.3651, fig|525281.3.peg.1893, fig|525281.3.peg.3592, fig|525281.3.peg.3591, fig|525281.3.peg.4149, fig|525281.3.peg.4813, fig|525281.3.peg.4477, fig|525281.3.peg.2400, fig|525281.3.peg.53, fig|525281.3.peg.3342, fig|525281.3.peg.770, fig|525281.3.peg.4273, fig|525281.3.peg.2401, fig|525281.3.peg.3488, fig|525281.3.peg.646, fig|525281.3.peg.192, fig|525281.3.peg.1044, fig|525281.3.peg.1046, fig|525281.3.peg.1045, fig|525281.3.peg.1025, fig|525281.3.peg.3400, fig|525281.3.peg.3402, fig|525281.3.peg.3401, fig|525281.3.peg.3398, fig|525281.3.peg.2809, fig|525281.3.peg.4075, fig|525281.3.peg.4533